Glycine, serine and threonine metabolism in Alloprevotella tannerae ATCC 51259
Subsystem of 626522.3 (emmamglass/bacterialvaginosis_interactions), a genome-scale metabolic model of Alloprevotella tannerae ATCC 51259. It holds 17 reactions and 19 genes.
The model file names no subsystems; reactions are grouped by the subsystem or pathway that their identifiers have in BiGG, VMH, KEGG or MetaCyc, so a group may be only a fragment of its pathway.
Gene identifiers with a prefix, such as cfn:CFAL_02435, appear to be sequence matches in KEGG and can belong to other species.

1. Creatine amidinohydrolase (rxn01142_c), EC 3.5.3.3
   Creatine + H2O -> Urea + Sarcosine  (cytosol)
   Genes: cfn:CFAL_02435

2. R09800 (rxn16641_c), EC 3.5.4.44
   Ectoine + H2O <-> (2S)-2-acetamido-4-aminobutanoate  (cytosol)
   Genes: pci:PCH70_18590 or htq:FRZ44_08400

3. D-Glycerate Dehydrogenase (rxn27943_c), EC 1.1.1.26, 1.1.1.29, 1.1.1.81
   Glycerate + NAD <-> Hydroxypyruvate + NADH + H+  (cytosol)
   Genes: alq:C7Y71_000530

4. L-Serine:pyruvate aminotransferase (rxn00422_c), EC 2.6.1.51
   Pyruvate + L-Serine <-> L-Alanine + Hydroxypyruvate  (cytosol)

5. Phosphoglycerate Dehydrogenase (rxn31801_c), EC 1.1.1.95
   NAD + 3-Phosphoglycerate <-> 3-Phosphonooxypyruvate + NADH + H+  (cytosol)
   Genes: bvu:BVU_3242

6. 3Php Transaminase (rxn20630_c), EC 2.6.1.52
   phosphoserine + 2-Oxoglutarate <-> L-Glutamate + 3-Phosphonooxypyruvate  (cytosol)
   Genes: alq:C7Y71_001125

7. L-Serine Ammonia-Lyase (rxn32961_c), EC 4.2.1.13, 4.3.1.17, 4.3.1.19
   L-Serine -> NH3 + Pyruvate  (cytosol)
   Genes: alq:C7Y71_002285

8. Cdp-Diacylglycerol:L-Serine 3-Phosphatidyltransferase (rxn06044_c), EC 2.7.8.8
   L-Serine + CDP-diacylglycerol <-> CMP + H+ + ps_BS  (cytosol)
   Genes: sand:H3309_10545 or pru:PRU_1894

9. L-Threonine:NAD+ oxidoreductase (rxn33043_c), EC 1.1.1.103
   L-Threonine + NAD <-> NADH + H+ + L-2-Amino-acetoacetate  (cytosol)
   Genes: fek:C1H87_02770

10. Acetyl-Coa:Glycine C-Acetyltransferase (rxn35211_c), EC 2.3.1.29
   Acetyl-CoA + Glycine <-> L-2-Amino-acetoacetate + CoA  (cytosol)
   Genes: alq:C7Y71_008425

11. Aspartate Kinase (rxn27724_c), EC 2.7.2.4
   ATP + L-Aspartate <-> ADP + 4-Phospho-L-aspartate  (cytosol)
   Genes: pmz:HMPREF0659_A6515

12. Aspartate-Semialdehyde Dehydrogenase (rxn33374_c), EC 1.2.1.11
   4-Phospho-L-aspartate + NADPH + H+ <-> L-Aspartate4-semialdehyde + NADP + Phosphate  (cytosol)
   Genes: kci:CKCE_0405 or peo:AS203_04745

13. L-Homoserine:NAD+ oxidoreductase (rxn01301_c), EC 1.1.1.3
   L-Homoserine + NAD <-> L-Aspartate4-semialdehyde + NADH + H+  (cytosol)

14. 5,10-Methylenetetrahydrofolate:glycine hydroxymethyltransferase (rxn38130_c), EC 2.1.2.1
   L-Serine + Tetrahydrofolate <-> H2O + Glycine + 5-10-Methylenetetrahydrofolate  (cytosol)
   Genes: alq:C7Y71_010835

15. Glycine-Cleavage Complex (Lipoylprotein), Mitochondrial (rxn30384_c), EC 1.4.4.2
   Lipoylprotein + Glycine + H+ <-> S-Aminomethyldihydrolipoylprotein + CO2  (cytosol)
   Genes: alq:C7Y71_001025 or alq:C7Y71_001020

16. S-Aminomethyldihydrolipoylprotein:(6S)-Tetrahydrofolate Aminomethyltransferase (Ammonia-Forming) (rxn06600_c), EC 2.1.2.10
   Tetrahydrofolate + S-Aminomethyldihydrolipoylprotein <-> NH3 + 5-10-Methylenetetrahydrofolate + Dihydrolipolprotein  (cytosol)
   Genes: alq:C7Y71_001035

17. dihydrolipoylprotein:NAD+ oxidoreductase (rxn30386_c), EC 1.8.1.4
   Dihydrolipolprotein + NAD <-> NADH + H+ + Lipoylprotein  (cytosol)
   Genes: alq:C7Y71_001015